One subsystem of AGORA 1.03 Vibrio mimicus MB-451, a genome-scale metabolic model of Vibrio mimicus MB-451: 25 reactions and 20 genes.

1. Carbamoyl-Phosphate Synthase (Glutamine-Hydrolysing), EC 6.3.5.5
   2 ATP + L-glutamine + H2O + Bicarbonate => 2 ADP + Carbamoyl phosphate + L-glutamate(1-) + 2 H+ + phosphate  (cytosol)
   Genes: 675806.3.peg.357 or 675806.3.peg.358

2. aspartate carbamoyltransferase, EC 2.1.3.2
   L-aspartate(1-) + Carbamoyl phosphate => N-Carbamoyl-L-aspartate + H+ + phosphate  (cytosol)
   Genes: 675806.3.peg.237

3. Dihydroorotase, EC 3.5.2.3
   (S)-dihydroorotate + H2O <=> N-Carbamoyl-L-aspartate + H+  (cytosol)
   Genes: 675806.3.peg.3176

4. CTP Synthase (Glutamine), EC 6.3.4.2
   ATP + L-glutamine + H2O + UTP => ADP + CTP + L-glutamate(1-) + 2 H+ + phosphate  (cytosol)
   Genes: 675806.3.peg.297

5. dihydoorotic acid dehydrogenase (quinone8)
   (S)-dihydroorotate + Ubiquinone-8 => Orotate + Ubiquinol-8  (cytosol)
   Genes: g.2920.peg.462

6. Orotidine-5-phosphate pyrophosphate phosphoribosyltransferase
   Orotate + 5-Phospho-alpha-D-ribose 1-diphosphate => Orotidine 5-phosphate + Diphosphate  (cytosol)
   Genes: 675806.3.peg.2433

7. Orotidine-5-Phosphate Decarboxylase, EC 4.1.1.23
   H+ + Orotidine 5-phosphate => CO2 + UMP  (cytosol)
   Genes: 675806.3.peg.794

8. dihydroorotic acid (menaquinone-8)
   (S)-dihydroorotate + Menaquinone 8 => Menaquinol 8 + Orotate  (cytosol)
   Genes: g.2920.peg.462

9. Fumarate dependent DHORD, EC 1.3.98.1
   (S)-dihydroorotate + Fumarate => Orotate + Succinate  (cytosol)
   Genes: 675806.3.peg.1194

10. thymidine kinase GTPThymidine
   GTP + Thymidine => dTMP + GDP + H+  (cytosol)

11. Uridine Kinase (ATP:Uridine), EC 2.7.1.213, 2.7.1.48
   ATP + Uridine => ADP + H+ + UMP  (cytosol)
   Genes: g.2920.peg.82 or g.2920.peg.3358

12. cytidine kinase (dCTP:Cytidine)
   Cytidine + dCTP => CMP + dCDP + H+  (cytosol)
   Genes: g.2920.peg.82 or g.2920.peg.3358

13. cytidine kinase (dUTP:Cytidine)
   Cytidine + dUTP => CMP + dUDP + H+  (cytosol)
   Genes: g.2920.peg.82 or g.2920.peg.3358

14. cytidine kinase (dATP:Cytidine)
   Cytidine + dATP => CMP + dADP + H+  (cytosol)
   Genes: g.2920.peg.82 or g.2920.peg.3358

15. cytidine kinase (dGTP:Cytidine)
   Cytidine + dGTP => CMP + dGDP + H+  (cytosol)
   Genes: g.2920.peg.82 or g.2920.peg.3358

16. cytidine kinase (dTTP:Cytidine)
   Cytidine + dTTP => CMP + dTDP + H+  (cytosol)
   Genes: g.2920.peg.82 or g.2920.peg.3358

17. uridine kinase (GTP:Uridine), EC 2.7.1.48
   GTP + Uridine => GDP + H+ + UMP  (cytosol)
   Genes: g.2920.peg.82 or g.2920.peg.3358

18. Urik3, EC 2.7.1.48
   ITP(3-) + Uridine => H+ + IDP(3-) + UMP  (cytosol)
   Genes: g.2920.peg.82 or g.2920.peg.3358

19. uridine kinase (UTP:Uridine)
   Uridine + UTP => H+ + UDP + UMP  (cytosol)
   Genes: g.2920.peg.82 or g.2920.peg.3358

20. uridine kinase (dCTP:Uridine)
   dCTP + Uridine => dCDP + H+ + UMP  (cytosol)
   Genes: g.2920.peg.82 or g.2920.peg.3358

21. uridine kinase (dUTP:Uridine)
   dUTP + Uridine => dUDP + H+ + UMP  (cytosol)
   Genes: g.2920.peg.82 or g.2920.peg.3358

22. uridine kinase (dATP:Uridine)
   dATP + Uridine => dADP + H+ + UMP  (cytosol)
   Genes: g.2920.peg.82 or g.2920.peg.3358

23. uridine kinase (dGTP:Uridine)
   dGTP + Uridine => dGDP + H+ + UMP  (cytosol)
   Genes: g.2920.peg.82 or g.2920.peg.3358

24. uridine kinase (dTTP:Uridine)
   dTTP + Uridine => dTDP + H+ + UMP  (cytosol)
   Genes: g.2920.peg.82 or g.2920.peg.3358

25. yUMP synthetase
   alpha-D-Ribose 5-phosphate + uracil <=> H2O + Pseudouridine 5-phosphate  (cytosol)
   Genes: (g.2920.peg.555 and g.2920.peg.1085) or (g.2920.peg.544 and (g.2920.peg.1958 or g.2920.peg.2978) and g.2920.peg.1110 and g.2920.peg.3096 and g.2920.peg.633 and g.2920.peg.761)

Subsystem: Pyrimidine synthesis